Glycine, serine and threonine metabolism in an organism or community that the file does not name
Subsystem of iCBI665_v2 (TrinhLab/ctherm-gem), a genome-scale metabolic model of an organism or community that the file does not name. It holds 5 reactions and 4 genes.
The model file names no subsystems; reactions are grouped by the subsystem or pathway that their identifiers have in BiGG, VMH, KEGG or MetaCyc, so a group may be only a fragment of its pathway.

- H2O + phosphoserine -> Phosphate + L-Serine in the cytosol_0. O phospho L serine phosphohydrolase (EC 3.1.3.3), encoded by unknown gene.
- Glyoxalate + L-Serine -> Glycine + Hydroxypyruvate in the cytosol_0. L Serine glyoxylate aminotransferase (EC 2.6.1.45), encoded by CLO1313_RS09935_CDS_1.
- ATP + Glycerate -> ADP + H+ + 3-Phosphoglycerate in the cytosol_0. ATP R glycerate 3 phosphotransferase (EC 2.7.1.31), encoded by CLO1313_RS11965_CDS_1.
- NAD + 3-Phosphoglycerate -> NADH + H+ + 3-Phosphonooxypyruvate in the cytosol_0. 3 Phospho D glycerate NAD plus 2 oxidoreductase (EC 1.1.1.95), encoded by CLO1313_RS02985_CDS_1.
- 2-Oxoglutarate + phosphoserine <-> L-Glutamate + 3-Phosphonooxypyruvate in the cytosol_0. 3 Phosphoserine 2 oxoglutarate aminotransferase (EC 2.6.1.52), encoded by CLO1313_RS09770_CDS_1.